A KEGG organism pathway
Organism: Longispora agrisoli K20-0274
Derived from the reference map by orthology, which does not show that the pathway is active here.
Only part of this genome's gene assignments is listed here.

## Reaction sequence 1 (genes listed for only part of it)
(1) Glycine + Lipoylprotein <=> [Protein]-S8-aminomethyldihydrolipoyllysine + CO2. Reaction R03425.
(2) [Protein]-S8-aminomethyldihydrolipoyllysine + Tetrahydrofolate <=> Dihydrolipoylprotein + 5,10-Methylenetetrahydrofolate + Ammonia (R04125, EC 2.1.2.10). Catalysed by glycine cleavage system T protein (aminomethyltransferase): gcvT (R8Z50_06155), gcvT (R8Z50_29455).
(3) Dihydrolipoylprotein <=> Lipoylprotein. Dihydrolipoylprotein + NAD+ <=> Lipoylprotein + NADH + H+ (R03815, EC 1.8.1.4). Catalysed by dihydrolipoyl dehydrogenase: lpdA (R8Z50_24740), lpdA (R8Z50_29470).
(4) From the substrate of step 2: Glycine + Tetrahydrofolate <=> Ammonia + 5,10-Methylenetetrahydrofolate. Glycine + Tetrahydrofolate + NAD+ <=> 5,10-Methylenetetrahydrofolate + Ammonia + CO2 + NADH + H+ (R01221, EC 1.4.1.27). Catalysed by dihydrolipoyl dehydrogenase: lpdA; glycine cleavage system T protein (aminomethyltransferase): gcvT.

## Reaction sequence 2 (genes listed for only part of it)
(1) beta-D-Glucose 6-phosphate <=> D-Glucono-1,5-lactone 6-phosphate. Reaction R02736 or R10907.
(2) D-Glucono-1,5-lactone 6-phosphate <=> 6-Phospho-D-gluconate. Reaction R02035.
(3) 6-Phospho-D-gluconate <=> D-Ribulose 5-phosphate. 6-Phospho-D-gluconate + NADP+ <=> D-Ribulose 5-phosphate + CO2 + NADPH + H+ (R01528, EC 1.1.1.44). Catalysed by 6-phosphogluconate dehydrogenase: gnd (R8Z50_00415). Alternatively: 6-Phospho-D-gluconate + NAD+ <=> D-Ribulose 5-phosphate + CO2 + NADH + H+ (R10221, EC 1.1.1.343). Catalysed by 6-phosphogluconate dehydrogenase: gnd.

## Further reactions
- (R)-Methylmalonyl-CoA <=> Succinyl-CoA (R00833, EC 5.4.99.2). Catalysed by methylmalonyl-CoA mutase: scpA (R8Z50_16845).
- Succinate <=> Succinyl-CoA. ATP + Succinate + CoA <=> ADP + Orthophosphate + Succinyl-CoA (R00405, EC 6.2.1.5). Catalysed by succinyl-CoA synthetase alpha subunit: sucD (R8Z50_03175); succinyl-CoA synthetase beta subunit: sucC (R8Z50_03170).
- L-Methionine <=> S-Adenosyl-L-methionine. Orthophosphate + Diphosphate + S-Adenosyl-L-methionine <=> ATP + L-Methionine + H2O (R00177, EC 2.5.1.6). Catalysed by S-adenosylmethionine synthetase: metK (R8Z50_10060).
- 2-(Formamido)-N1-(5'-phosphoribosyl)acetamidine <=> Aminoimidazole ribotide. ATP + 2-(Formamido)-N1-(5'-phosphoribosyl)acetamidine <=> ADP + Orthophosphate + Aminoimidazole ribotide (R04208, EC 6.3.3.1). Catalysed by phosphoribosylformylglycinamidine cyclo-ligase: purM (R8Z50_35475).
- Phosphoenolpyruvate <=> Pyruvate. ATP + Pyruvate <=> ADP + Phosphoenolpyruvate (R00200, EC 2.7.1.40). Catalysed by pyruvate kinase: pyk (R8Z50_07300).
- (2S,4S)-4-Hydroxy-2,3,4,5-tetrahydrodipicolinate <=> 2,3,4,5-Tetrahydrodipicolinate. 2,3,4,5-Tetrahydrodipicolinate + NAD+ + H2O <=> (2S,4S)-4-Hydroxy-2,3,4,5-tetrahydrodipicolinate + NADH + H+ (R04198, EC 1.17.1.8). Catalysed by 4-hydroxy-tetrahydrodipicolinate reductase: dapB (R8Z50_28940).
- (2S,4S)-4-Hydroxy-2,3,4,5-tetrahydrodipicolinate <=> 2,3,4,5-Tetrahydrodipicolinate. 2,3,4,5-Tetrahydrodipicolinate + NADP+ + H2O <=> (2S,4S)-4-Hydroxy-2,3,4,5-tetrahydrodipicolinate + NADPH + H+ (R04199, EC 1.17.1.8). Catalysed by 4-hydroxy-tetrahydrodipicolinate reductase: dapB.
- 2,3,4,5-Tetrahydrodipicolinate <=> N-Succinyl-2-L-amino-6-oxoheptanedioate. Succinyl-CoA + 2,3,4,5-Tetrahydrodipicolinate + H2O <=> CoA + N-Succinyl-2-L-amino-6-oxoheptanedioate (R04365, EC 2.3.1.117). Catalysed by 2,3,4,5-tetrahydropyridine-2,6-dicarboxylate N-succinyltransferase: dapD (R8Z50_32380).
- Enzyme N6-(dihydrolipoyl)lysine <=> Enzyme N6-(lipoyl)lysine. Enzyme N6-(dihydrolipoyl)lysine + NAD+ <=> Enzyme N6-(lipoyl)lysine + NADH + H+ (R07618, EC 1.8.1.4). Catalysed by dihydrolipoyl dehydrogenase: lpdA.
- 2-Dehydro-3-deoxy-D-arabino-heptonate 7-phosphate <=> 3-Dehydroquinate. 2-Dehydro-3-deoxy-D-arabino-heptonate 7-phosphate <=> 3-Dehydroquinate + Orthophosphate (R03083, EC 4.2.3.4). Catalysed by 3-dehydroquinate synthase: aroB (R8Z50_09965).
- Acetate <=> Acetyl-CoA. ATP + Acetate + CoA <=> AMP + Diphosphate + Acetyl-CoA (R00235, EC 6.2.1.1). Catalysed by acetyl-CoA synthetase: acs (R8Z50_11320), acs (R8Z50_34725).
- Urocanate <=> 4-Imidazolone-5-propanoate. 4-Imidazolone-5-propanoate <=> Urocanate + H2O (R02914, EC 4.2.1.49). Catalysed by urocanate hydratase: hutU (R8Z50_06180).
- Futalosine <=> Dehypoxanthine futalosine. Futalosine + H2O <=> Dehypoxanthine futalosine + Hypoxanthine (R08587, EC 3.2.2.26). Catalysed by futalosine hydrolase: mqnB (R8Z50_33570).
- alpha-D-Glucosamine 1-phosphate <=> N-Acetyl-alpha-D-glucosamine 1-phosphate. Acetyl-CoA + alpha-D-Glucosamine 1-phosphate <=> CoA + N-Acetyl-alpha-D-glucosamine 1-phosphate (R05332, EC 2.3.1.157). Catalysed by bifunctional UDP-N-acetylglucosamine pyrophosphorylase / glucosamine-1-phosphate N-acetyltransferase: glmU (R8Z50_33110).
- N-Acetyl-alpha-D-glucosamine 1-phosphate <=> UDP-N-acetyl-alpha-D-glucosamine. UTP + N-Acetyl-alpha-D-glucosamine 1-phosphate <=> Diphosphate + UDP-N-acetyl-alpha-D-glucosamine (R00416, EC 2.7.7.23). Catalysed by bifunctional UDP-N-acetylglucosamine pyrophosphorylase / glucosamine-1-phosphate N-acetyltransferase: glmU.
- Xanthosine 5'-phosphate <=> GMP. ATP + Xanthosine 5'-phosphate + Ammonia <=> AMP + Diphosphate + GMP (R01230, EC 6.3.5.2). Catalysed by GMP synthase (glutamine-hydrolysing): guaA (R8Z50_03065).
- Xanthosine 5'-phosphate <=> GMP. ATP + Xanthosine 5'-phosphate + L-Glutamine + H2O <=> AMP + Diphosphate + GMP + L-Glutamate (R01231, EC 6.3.5.2). Catalysed by GMP synthase (glutamine-hydrolysing): guaA.
- Sulfate <=> Adenylyl sulfate. ATP + Sulfate <=> Diphosphate + Adenylyl sulfate (R00529, EC 2.7.7.4). Catalysed by sulfate adenylyltransferase subunit 2: cysD (R8Z50_33080).
- Ubiquinone + NADH + H+ => Ubiquinol + NAD+. Ubiquinone + NADH + H+ + 4 H+ <=> Ubiquinol + NAD+ + 4 H+ (R11945, EC 7.1.1.2). Catalysed by NADH-quinone oxidoreductase subunit F: nuoF (R8Z50_02340); NADH-quinone oxidoreductase subunit L: nuoL (R8Z50_02370).
- D-Ribose 5-phosphate + D-Glyceraldehyde 3-phosphate + L-Glutamine <=> Pyridoxal phosphate. D-Ribose 5-phosphate + D-Glyceraldehyde 3-phosphate + L-Glutamine <=> Pyridoxal phosphate + L-Glutamate + 3 H2O + Orthophosphate (R10089, EC 4.3.3.6). Catalysed by pyridoxal 5'-phosphate synthase pdxS subunit: pdxS (R8Z50_09790).
- 2-Oxoadipate <=> Glutaryl-CoA. 2-Oxoadipate + CoA + NAD+ <=> Glutaryl-CoA + CO2 + NADH + H+ (R01933, EC 1.2.1.-). Catalysed by dihydrolipoyl dehydrogenase: lpdA.
- Acetate <=> Acetyl adenylate. ATP + Acetate <=> Diphosphate + Acetyl adenylate (R00316, EC 6.2.1.1). Catalysed by acetyl-CoA synthetase: acs.
- Acetyl adenylate <=> Acetyl-CoA. Acetyl adenylate + CoA <=> AMP + Acetyl-CoA (R00236, EC 6.2.1.1). Catalysed by acetyl-CoA synthetase: acs.
- Pyruvate <=> Acetyl-CoA. Pyruvate + CoA + NAD+ <=> Acetyl-CoA + CO2 + NADH + H+ (R00209, EC 1.2.1.104). Catalysed by dihydrolipoyl dehydrogenase: lpdA.
- Phosphoenolpyruvate <=> Pyruvate. Nucleoside triphosphate + Pyruvate <=> NDP + Phosphoenolpyruvate (R02320, EC 2.7.1.40). Catalysed by pyruvate kinase: pyk.
- 2-Oxoglutarate <=> Succinyl-CoA. 2-Oxoglutarate + CoA + NAD+ <=> Succinyl-CoA + CO2 + NADH + H+ (R08549, EC 1.2.1.105). Catalysed by dihydrolipoyl dehydrogenase: lpdA.
- Itaconate <=> Itaconyl-CoA. ATP + Itaconate + CoA <=> ADP + Orthophosphate + Itaconyl-CoA (R02404, EC 6.2.1.5). Catalysed by succinyl-CoA synthetase alpha subunit: sucD; succinyl-CoA synthetase beta subunit: sucC.
- GDP <=> GTP. GTP + Pyruvate <=> GDP + Phosphoenolpyruvate (R00430, EC 2.7.1.40). Catalysed by pyruvate kinase: pyk.
- Guanine <=> GMP. GMP + Diphosphate <=> Guanine + 5-Phospho-alpha-D-ribose 1-diphosphate (R01229, EC 2.4.2.8). Catalysed by hypoxanthine phosphoribosyltransferase: hpt (R8Z50_34260).
- Xanthine <=> Xanthosine 5'-phosphate. Xanthosine 5'-phosphate + Diphosphate <=> Xanthine + 5-Phospho-alpha-D-ribose 1-diphosphate (R02142, EC 2.4.2.8). Catalysed by hypoxanthine phosphoribosyltransferase: hpt.
- Tetrahydrofolate <=> 10-Formyltetrahydrofolate. 10-Formyltetrahydrofolate + H2O <=> Formate + Tetrahydrofolate (R00944, EC 3.5.1.10). Catalysed by formyltetrahydrofolate deformylase: purU (R8Z50_29145).
- dATP <=> dADP. dATP + Pyruvate <=> dADP + Phosphoenolpyruvate (R01138, EC 2.7.1.40). Catalysed by pyruvate kinase: pyk.
- IMP <=> Hypoxanthine. IMP + Diphosphate <=> Hypoxanthine + 5-Phospho-alpha-D-ribose 1-diphosphate (R01132, EC 2.4.2.8). Catalysed by hypoxanthine phosphoribosyltransferase: hpt.
- dGDP <=> dGTP. dGTP + Pyruvate <=> dGDP + Phosphoenolpyruvate (R01858, EC 2.7.1.40). Catalysed by pyruvate kinase: pyk.
- Propanoate <=> Propanoyl-CoA. ATP + Propanoate + CoA <=> AMP + Diphosphate + Propanoyl-CoA (R00925, EC 6.2.1.1). Catalysed by acetyl-CoA synthetase: acs.
- Glutaminyl-tRNA <=> L-Glutamyl-tRNA(Gln). Glutaminyl-tRNA + L-Glutamate + Orthophosphate + ADP <=> L-Glutamyl-tRNA(Gln) + L-Glutamine + ATP + H2O (R03905, EC 6.3.5.7). Catalysed by aspartyl-tRNA(Asn)/glutamyl-tRNA(Gln) amidotransferase subunit B: gatB (R8Z50_31600).

## Other genes on the map
- atpA (R8Z50_05450): F-type H+/Na+-transporting ATPase subunit alpha [K02111; EC 7.1.2.2, 7.2.2.1]

The pathway described above: Metabolic pathways - Longispora agrisoli K20-0274
KEGG pathway lon01100
Class: Pathway map

## Modules complete in this genome
- De novo purine biosynthesis, PRPP + glutamine => IMP (M00048)
- F-type ATPase, prokaryotes and chloroplasts (M00157)
